AGORA 1.03 Nevskia ramosa DSM 11499: Terpenoid backbone biosynthesis
Organism: Nevskia ramosa DSM 11499
14 reactions and 3 genes.

- Glyceraldehyde 3-phosphate + H+ + pyruvate => CO2 + 1-deoxy-D-xylulose 5-phosphate in the cytosol. 1-deoxy-D-xylulose 5-phosphate synthase (EC 2.2.1.7), encoded by g.207204.CDS.516.
- 1-deoxy-D-xylulose 5-phosphate + H+ + NADPH => 2-C-methyl-D-erythritol 4-phosphate + NADP+ in the cytosol. 1-deoxy-D-xylulose reductoisomerase (EC 1.1.1.267), no gene assigned.
- 2-C-methyl-D-erythritol 4-phosphate + CTP + H+ => 4-(cytidine 5-diphospho)-2-C-methyl-D-erythritol + Diphosphate in the cytosol. 2-C-methyl-D-erythritol 4-phosphate cytidylyltransferase (EC 2.7.7.60), no gene assigned.
- 4-(cytidine 5-diphospho)-2-C-methyl-D-erythritol + ATP => 2-phospho-4-(cytidine 5-diphospho)-2-C-methyl-D-erythritol + ADP + H+ in the cytosol. 4-(cytidine 5-diphospho)-2-C-methyl-D-erythritol kinase (EC 2.7.1.148), no gene assigned.
- 2-phospho-4-(cytidine 5-diphospho)-2-C-methyl-D-erythritol => 2-C-methyl-D-erythritol 2,4-cyclodiphosphate + CMP in the cytosol. 2-C-methyl-D-erythritol 2,4-cyclodiphosphate synthase (EC 4.6.1.12), no gene assigned.
- 2-C-methyl-D-erythritol 2,4-cyclodiphosphate + NADH => 1-hydroxy-2-methyl-2-(E)-butenyl 4-diphosphate + H2O + NAD+ in the cytosol. 2C-methyl-D-erythritol 2,4 cyclodiphosphate dehydratase, no gene assigned.
- 1-hydroxy-2-methyl-2-(E)-butenyl 4-diphosphate + H+ + NADH => Dimethylallyl diphosphate + H2O + NAD+ in the cytosol. 1-hydroxy-2-methyl-2-(E)-butenyl 4-diphosphate reductase (dmpp) (EC 1.17.1.2), no gene assigned.
- 2 2-trans,6-trans,10-trans-geranylgeranyl diphosphate(3-) <=> Prephytoene diphosphate + Diphosphate in the cytosol. geranylgeranyltransferase, encoded by g.207204.CDS.2355.
- Prephytoene diphosphate <=> Phytoene + Diphosphate in the cytosol. geranylgeranyltransferase, encoded by g.207204.CDS.2355.
- Prephytoene diphosphate <=> 15-cis-Phytoene + Diphosphate in the cytosol. geranylgeranyltransferase, encoded by g.207204.CDS.2355.
- 2-trans,6-trans,10-trans-geranylgeranyl diphosphate(3-) + Isopentenyl diphosphate => all-trans-Pentaprenyl diphosphate + Diphosphate in the cytosol. geranylgeranyltranstransferase (EC 2.5.1.81), encoded by g.207204.CDS.2404.
- Isopentenyl diphosphate + all-trans-Pentaprenyl diphosphate => all-trans-Hexaprenyl diphosphate + Diphosphate in the cytosol. trans-pentaprenyltranstransferase (EC 2.5.1.-), encoded by g.207204.CDS.2404.
- all-trans-Hexaprenyl diphosphate + Isopentenyl diphosphate => all-trans-Heptaprenyl diphosphate + Diphosphate in the cytosol. trans-hexaprenyltranstransferase (EC 2.5.1.-), encoded by g.207204.CDS.2404.
- all-trans-Heptaprenyl diphosphate + Isopentenyl diphosphate => all-trans-Octaprenyl diphosphate + Diphosphate in the cytosol. all-trans-Heptaprenyltransferase, encoded by g.207204.CDS.2404.